A KEGG organism pathway
Organism: Corynebacterium pseudotuberculosis 1002 (Prokaryotes > Bacteria > Actinomycetota > Corynebacterium)
Projected from a reference pathway through KEGG orthologs, so not all of it need apply to this organism.

## Reactions
2-Oxo-3-hydroxy-4-phosphobutanoate <=> O-Phospho-4-hydroxy-L-threonine. O-Phospho-4-hydroxy-L-threonine + 2-Oxoglutarate <=> 2-Oxo-3-hydroxy-4-phosphobutanoate + L-Glutamate (R05085, EC 2.6.1.52). Catalysed by phosphoserine aminotransferase: serC (CP1002_10095).
D-Ribose 5-phosphate + D-Glyceraldehyde 3-phosphate + L-Glutamine => Pyridoxal phosphate. D-Ribose 5-phosphate + D-Glyceraldehyde 3-phosphate + L-Glutamine <=> Pyridoxal phosphate + L-Glutamate + 3 H2O + Orthophosphate (R10089, EC 4.3.3.6). Catalysed by pyridoxal 5'-phosphate synthase pdxS subunit: pdxS (CP1002_00675); pyridoxal 5'-phosphate synthase pdxT subunit: pdxT (CP1002_00680).
O-Phospho-4-hydroxy-L-threonine => 4-Hydroxy-L-threonine. O-Phospho-4-hydroxy-L-threonine + H2O <=> 4-Hydroxy-L-threonine + Orthophosphate (R05086, EC 4.2.3.1). Catalysed by threonine synthase: CP1002_05705.
Pyridoxal => Pyridoxal phosphate. ATP + Pyridoxal <=> ADP + Pyridoxal phosphate (R00174, EC 2.7.1.35). Catalysed by pyridoxine kinase: pdxY (CP1002_05455).
Pyridoxine => Pyridoxine phosphate. ATP + Pyridoxine <=> ADP + Pyridoxine phosphate (R01909, EC 2.7.1.35). Catalysed by pyridoxine kinase: pdxY.
Pyridoxamine => Pyridoxamine phosphate. ATP + Pyridoxamine <=> ADP + Pyridoxamine phosphate (R02493, EC 2.7.1.35). Catalysed by pyridoxine kinase: pdxY.

The pathway described above: Vitamin B6 metabolism - Corynebacterium pseudotuberculosis 1002
KEGG pathway cpk00750
Class: Metabolism > Metabolism of cofactors and vitamins

## Modules complete in this genome
Pyridoxal phosphate biosynthesis, R5P + glyceraldehyde-3P + glutamine => pyridoxal-P (M00916)
